A KEGG organism pathway
Organism: Lactobacillus amylovorus GRL 1112 (Prokaryotes > Bacteria > Bacilli > Lactobacillus)
The steps and any description are KEGG's general ones. This genome's genes are matched to them by orthology.

[Genes]
rpoB (LA2_01515): DNA-directed RNA polymerase subunit beta [K03043; EC 2.7.7.6]
LA2_01520: DNA-directed RNA polymerase subunit beta' [K03046; EC 2.7.7.6]
LA2_01680: DNA-directed RNA polymerase subunit alpha [K03040; EC 2.7.7.6]
LA2_07440: DNA-directed RNA polymerase subunit omega [K03060; EC 2.7.7.6]
LA2_01300: DNA-directed RNA polymerase subunit delta [K03048]

Name of this pathway: RNA polymerase - Lactobacillus amylovorus GRL 1112
KEGG pathway lam03020
Class: Genetic Information Processing > Transcription
